A KEGG organism pathway
Organism: Phaeobacter sp. LSS9 (Prokaryotes > Bacteria > Alphaproteobacteria > Phaeobacter)
Derived from the reference map by orthology, which does not show that the pathway is active here.

Reactions:
* Succinate + Quinone => Fumarate + Hydroquinone. Quinone + Succinate <=> Hydroquinone + Fumarate (R02164, EC 1.3.5.1). Catalysed by succinate dehydrogenase flavoprotein subunit: D1820_14735; succinate dehydrogenase iron-sulfur subunit: D1820_14745; succinate dehydrogenase cytochrome b subunit: sdhC (D1820_14725); succinate dehydrogenase membrane anchor subunit: sdhD (D1820_14730).
* Ubiquinone + NADH + H+ => Ubiquinol + NAD+. Ubiquinone + NADH + H+ + 4 H+ <=> Ubiquinol + NAD+ + 4 H+ (R11945, EC 7.1.1.2). Catalysed by NADH-quinone oxidoreductase subunit A: D1820_00940; NADH-quinone oxidoreductase subunit B: D1820_00945; NADH-quinone oxidoreductase subunit C: D1820_00950; NADH-quinone oxidoreductase subunit D: D1820_00955; NADH-quinone oxidoreductase subunit E: D1820_00960; NADH-quinone oxidoreductase subunit F: nuoF (D1820_00970); NADH-quinone oxidoreductase subunit G: D1820_00985; NADH-quinone oxidoreductase subunit H: nuoH (D1820_00995); NADH-quinone oxidoreductase subunit I: nuoI (D1820_01000); NADH-quinone oxidoreductase subunit J: D1820_01010; NADH-quinone oxidoreductase subunit K: nuoK (D1820_01015); NADH-quinone oxidoreductase subunit L: D1820_01020; NADH-quinone oxidoreductase subunit M: D1820_01025; NADH-quinone oxidoreductase subunit N: nuoN (D1820_01030).

Other genes on the map:
* petA (D1820_11970): ubiquinol-cytochrome c reductase iron-sulfur subunit [K00411; EC 7.1.1.8]
* D1820_11965: cytochrome b [K00412]
* D1820_11960: cytochrome c1 [K00413]
* D1820_16235: protoheme IX farnesyltransferase [K02257; EC 2.5.1.141]
* D1820_16250: cytochrome c oxidase subunit 3 [K02276; EC 7.1.1.9]
* ctaD (D1820_16460): cytochrome c oxidase subunit I [K02274; EC 7.1.1.9]
* coxB (D1820_16230): cytochrome c oxidase subunit II [K02275; EC 7.1.1.9]
* D1820_16245: cytochrome c oxidase assembly protein [K02258]
* D1820_03540: heme A synthase [K02259; EC 1.17.99.9]
* ccoN (D1820_09745): cytochrome-c oxidase, cbb3-type subunit I [K00404; EC 7.1.1.9]
* ccoO (D1820_09740): cytochrome-c oxidase, cbb3-type subunit II [K00405]
* D1820_09735: CcoQ/FixQ family Cbb3-type cytochrome c oxidase assembly chaperone [K00407]
* ccoP (D1820_09730): cytochrome-c oxidase, cbb3-type subunit III [K00406]
* D1820_05260: cytochrome ubiquinol oxidase subunit I [K00425; EC 7.1.1.7]
* cydB (D1820_05255): cytochrome d ubiquinol oxidase subunit II [K00426; EC 7.1.1.7]
* D1820_09780: cytochrome c family protein [K08738]
* D1820_08515: cytochrome C [K08738]
* D1820_13520: cytochrome C [K08738]
* D1820_07450: F0F1 ATP synthase subunit alpha [K02111; EC 7.1.2.2, 7.2.2.1]
* atpD (D1820_07440): F0F1 ATP synthase subunit beta [K02112; EC 7.1.2.2, 7.2.2.1]
* D1820_07445: F0F1 ATP synthase subunit gamma [K02115]
* D1820_07455: F0F1 ATP synthase subunit delta [K02113]
* D1820_07435: F0F1 ATP synthase subunit epsilon [K02114]
* D1820_10740: F0F1 ATP synthase subunit A [K02108]
* D1820_10725: F0F1 ATP synthase subunit B [K02109]
* D1820_10730: F0F1 ATP synthase subunit B' [K02109]
* D1820_10735: F0F1 ATP synthase subunit C [K02110]
* D1820_07370: manganese-dependent inorganic pyrophosphatase [K15986; EC 3.6.1.1]
* ppk2 (D1820_09875): polyphosphate kinase 2 [K22468; EC 2.7.4.34]
* ppk2 (D1820_03265): polyphosphate kinase 2 [K22468; EC 2.7.4.34]

The pathway described above: Oxidative phosphorylation - Phaeobacter sp. LSS9
KEGG pathway phq00190
Class: Metabolism > Energy metabolism

Modules complete in this genome:
* Cytochrome c oxidase, cbb3-type (M00156)
* NADH:quinone oxidoreductase, prokaryotes (M00144)
* Succinate dehydrogenase, prokaryotes (M00149)
* Cytochrome bc1 complex respiratory unit (M00151)
* Cytochrome c oxidase, prokaryotes (M00155)
* F-type ATPase, prokaryotes and chloroplasts (M00157)
